A KEGG organism pathway
Organism: Bordetella pertussis 18323 (Prokaryotes > Bacteria > Betaproteobacteria > Bordetella)
Genes are placed on KEGG's reference pathway by orthology. The organism may not use every step.

Reactions
* Sulfate <=> Adenylyl sulfate. ATP + Sulfate <=> Diphosphate + Adenylyl sulfate (R00529, EC 2.7.7.4). Catalysed by sulfate adenylyltransferase subunit 2: cysD (BN118_1309).
* Sulfite <=> Hydrogen sulfide. Hydrogen sulfide + 3 NADP+ + 3 H2O <=> Sulfite + 3 NADPH + 3 H+ (R00858, EC 1.8.1.2). Catalysed by sulfite reductase (NADPH) flavoprotein alpha-component: BN118_1175; sulfite reductase (NADPH) hemoprotein beta-component: cysI (BN118_0140).
* 3-(Methylthio)propanoyl-CoA => 3-(Methylthio)acryloyl-CoA. 3-(Methylthio)propanoyl-CoA + Acceptor <=> 3-(Methylthio)acryloyl-CoA + Reduced acceptor (R11130, EC 1.3.99.41). Catalysed by 3-(methylsulfanyl)propanoyl-CoA dehydrogenase: BN118_1302.
* L-Serine => O-Acetyl-L-serine. L-Serine + Acetyl-CoA <=> O-Acetyl-L-serine + CoA (R00586, EC 2.3.1.30). Catalysed by serine O-acetyltransferase: srpH (BN118_0980).
* Thiosulfate => Tetrathionate. 2 Thiosulfate + 2 Ferricytochrome c <=> Tetrathionate + 2 Ferrocytochrome c (R00029, EC 1.8.2.2). Catalysed by thiosulfate dehydrogenase: BN118_1841.
* Thiosulfate => Sulfite. Thiosulfate + Cyanide ion <=> Sulfite + Thiocyanate (R01931, EC 2.8.1.1). Catalysed by thiosulfate/3-mercaptopyruvate sulfurtransferase: BN118_0788.
* L-Homoserine => O-Succinyl-L-homoserine. Succinyl-CoA + L-Homoserine <=> CoA + O-Succinyl-L-homoserine (R01777, EC 2.3.1.46). Catalysed by homoserine O-acetyltransferase/O-succinyltransferase: metX (BN118_3221).
* Methanesulfonic acid => Sulfite. Methanesulfonic acid + NADH + H+ + Oxygen <=> Formaldehyde + NAD+ + Sulfite + H2O (R09513, EC 1.14.13.111). Catalysed by toluene monooxygenase electron transfer component: BN118_3398.

Other genes on the map
* sbp (BN118_1304): sulfate-binding protein precursor [K23163]
* cysA (BN118_1307): sulfate transport ATP-binding protein [K02045; EC 7.3.2.3]
* BN118_2949: periplasmic solute-binding protein [K15551]
* BN118_2948: ABC transport system permease protein [K15552]
* BN118_0433: putative exported protein [K15553]
* BN118_3730: putative periplasmic protein [K15553]
* BN118_0435: ABC transporter, permease component [K15554]
* BN118_3728: ABC transporter permease protein [K15554]
* BN118_0434: ABC-transporter, ATP-binding component [K15555; EC 7.6.2.14]
* BN118_3729: ABC transporter ATP-binding protein [K15555; EC 7.6.2.14]

The pathway described above: Sulfur metabolism - Bordetella pertussis 18323
KEGG pathway bper00920
Class: Metabolism > Energy metabolism

Sulfur is an essential element for life and the metabolism of organic sulfur compounds plays an important role in the global sulfur cycle. Sulfur occurs in various oxidation states ranging from +6 in sulfate to -2 in sulfide (H2S). Sulfate reduction can occur in both an energy consuming assimilatory pathway and an energy producing dissimilatory pathway. The assimilatory pathway, which is found in a wide range of organisms, produces reduced sulfur compounds for the biosynthesis of S-containing amino acids and does not lead to direct excretion of sulfide. In the dissimilatory pathway, which is restricted to obligatory anaerobic bacterial and archaeal lineages, sulfate (or sulfur) is the terminal electron acceptor of the respiratory chain producing large quantities of inorganic sulfide. Both pathways start from the activation of sulfate by reaction with ATP to form adenylyl sulfate (APS). In the assimilatory pathway APS is converted to 3'-phosphoadenylyl sulfate (PAPS) and then reduced to sulfite, and sulfite is further reduced to sulfide by the assimilatory sulfite reductase. In the dissimilatory pathway APS is directly reduced to sulfite, and sulfite is further reduced to sulfide by the dissimilatory sulfite reductase. The capacity for oxidation of sulfur is quite widespread among bacteria and archaea, comprising phototrophs and chemolithoautotrophs. The SOX (sulfur-oxidation) system is a well-known sulfur oxidation pathway and is found in both photosynthetic and non-photosynthetic sulfur-oxidizing bacteria. Green sulfur bacteria and purple sulfur bacteria carry out anoxygenic photosynthesis with reduced sulfur compounds such as sulfide and elemental sulfur, as well as thiosulfate (in some species with the SOX system), as the electron donor for photoautotrophic growth. In some chemolithoautotrophic sulfur oxidizers (such as Thiobacillus denitrificans), it has been suggested that dissimilatory sulfur reduction enzymes operate in the reverse direction, forming a sulfur oxidation pathway from sulfite to APS and then to sulfate.
